cis-genanyl-CoA degradation in an organism or community that the file does not name
Subsystem of C_beijerinckii_13821 (DriesClose/Validation-PaRMMoSaHN), a genome-scale metabolic model of an organism or community that the file does not name. It holds 4 reactions.

- 3-Hydroxy-3-(4-methylpent-3-en-1-yl)glutaryl-CoA <=> Acetate + 7-Methyl-3-oxo-6-octenoyl-CoA in the cytosol. 3-hydroxy-3-(4-methylpent-3-en-1-yl)glutaryl-CoA acetate-lyase (7-methyl-3-oxooct-6-enoyl-CoA-forming) (EC 4.1.3.4), no gene assigned.
- ATP + CoA + Acetate => PPi + H+ + AMP + Acetyl-CoA in the cytosol. Acetate:CoA ligase (AMP-forming) (EC 6.2.1.1), no gene assigned.
- ATP + Acetate => PPi + Acetyl adenylate in the cytosol. ATP:acetate adenylyltransferase (EC 6.2.1.1), no gene assigned.
- CoA + Acetyl adenylate => H+ + AMP + Acetyl-CoA in the cytosol. acetyl adenylate:CoA acetyltransferase (EC 6.2.1.1), no gene assigned.